Aminobenzoate degradation - Pseudomonas sp. DY-1
KEGG pathway psdy00627
Organism: Pseudomonas sp. DY-1 (Prokaryotes > Bacteria > other Gammaproteobacteria > Pseudomonas)
Projected from a reference pathway through KEGG orthologs, so not all of it need apply to this organism.
Only part of this genome's gene assignments is listed here.
Class: Metabolism > Xenobiotics biodegradation and metabolism

Reactions:
Benzonitrile => Benzamide. Benzonitrile + H2O <=> Benzamide (R05596, EC 4.2.1.84). Catalysed by nitrile hydratase subunit alpha: nthA (D6Z43_17415); nitrile hydratase subunit beta: nthB (D6Z43_17420).
